One subsystem of Lactobacillus rhamnosus strain R709 (Tjmoutinho/Lactobacillus), a genome-scale metabolic model of Lacticaseibacillus rhamnosus: 3 reactions and 4 genes.
The model file names no subsystems; reactions are grouped by the subsystem or pathway that their identifiers have in BiGG, VMH, KEGG or MetaCyc, so a group may be only a fragment of its pathway.

1. galactarate hydro-lyase (5-dehydro-4-deoxy-D-glucarate-forming), EC 4.2.1.42
   D-Mucic acid => H2O + 5-Dehydro-4-deoxy-D-glucarate  (cytosol)
   Genes: 47715_._276_._peg_._123

2. L-ascorbate 6-phosphate lactonase, EC 3.1.1.-
   H2O + L-Ascorbate 6-phosphate => 3-keto-L-gulonate-6-phosphate  (cytosol)
   Genes: 47715_._276_._peg_._1709 or 47715_._276_._peg_._1929

3. rxn07493, EC 2.7.7.-, 2.7.7.69
   Phosphate + H+ + GDP-L-galactose <=> GDP + L-Galactose 1-phosphate  (cytosol)
   Genes: 47715_._276_._peg_._1608

Subsystem: Ascorbate and aldarate metabolism